Path2Models BMID000000141471: Vitamin B6 metabolism
Organism: Streptococcus pseudopneumoniae (strain IS7493)
8 reactions and 4 genes.
The model assigns no subsystems; reactions are grouped by the KEGG pathway of their KEGG reaction, so a group may be only a fragment of its pathway. Arrows are two-way because the pipeline did not curate directions.

reaction | equation | compartment | EC | gene rule | PMID
MNXR4534_i: ATP:pyridoxal 5'-phosphotransferase | H(+) + pyridoxamine 5'-phosphate(1-) + ADP ⇌ ATP + pyridoxaminium(1+) | intracellular | 2.7.1.35 | SPPN_RS07735 [SPPN_07835] | -
MNXR3064_i: pyridoxamine-5'-phosphate phosphohydrolase | H2O + pyridoxamine 5'-phosphate(1-) ⇌ pyridoxaminium(1+) + phosphate | intracellular | 3.1.3.74 | SPPN_RS07735 [SPPN_07835] | -
MNXR4539_i: ATP:pyridoxine 5'-phosphotransferase | H(+) + pyridoxine 5'-phosphate(2-) + ADP ⇌ ATP + pyridoxine | intracellular | 2.7.1.-, 2.7.1.35 | SPPN_RS07735 [SPPN_07835] | -
MNXR4141_i: pyridoxine-5'-phosphate phosphohydrolase | H2O + pyridoxine 5'-phosphate(2-) ⇌ pyridoxine + phosphate | intracellular | 3.1.3.74 | SPPN_RS07735 [SPPN_07835] | -
MNXR239_i: O-Phospho-4-hydroxy-L-threonine phospho-lyase (adding water) | H2O + 4-(phosphonooxy)-L-threonine ⇌ 4-hydroxy-L-threonine + phosphate | intracellular | 4.2.3.1 | thrC [SPPN_09325] | -
MNXR60414_i: Pyridoxal 5-phosphate synthase | H(+) + pyridoxal 5'-phosphate + 3 H2O + L-glutamate + phosphate ⇌ D-ribulose 5-phosphate(2-) + L-glutamine zwitterion + D-glyceraldehyde 3-phosphate | intracellular | 4.3.3.6 | pdxT [SPPN_04830] or pdxS [SPPN_04825] | -
MNXR4538_i: ATP:pyridoxal 5'-phosphotransferase | H(+) + pyridoxal 5'-phosphate + ADP ⇌ ATP + pyridoxal | intracellular | 2.7.1.35 | SPPN_RS07735 [SPPN_07835] | -
MNXR4543_i: pyridoxal-5'-phosphate phosphohydrolase | pyridoxal + phosphate ⇌ pyridoxal 5'-phosphate + H2O | intracellular | 3.1.3.74 | SPPN_RS07735 [SPPN_07835] | -